One subsystem of Gordonibacter pamelaeae 7-10-1-bT, DSM 19378 (opencobra/cobratoolbox), a genome-scale metabolic model of Gordonibacter pamelaeae: 21 reactions and 19 genes.

- ethanol + NAD+ ⇌ acetaldehyde + H+ + NADH in the cytosol. alcohol dehydrogenase (ethanol) (EC 1.1.1.1, 1.1.1.71), encoded by 657308.3.peg.357.
- acetaldehyde + H2O + NAD+ → acetate + 2 H+ + NADH in the cytosol. Aldehyde Dehydrogenase (Acetaldehyde, NAD) (EC 1.2.1.3, 1.2.1.5), encoded by 657308.3.peg.358 or 657308.3.peg.461.
- acetate + ATP + CoA → Acetyl-CoA + AMP + Diphosphate in the cytosol. Acetyl Coenzyme A Synthetase (EC 6.2.1.1), encoded by 657308.3.peg.2356 or 657308.3.peg.2428.
- S-Acetyldihydrolipoamide + CoA ⇌ Acetyl-CoA + dihydrolipoamide in the cytosol. pyruvate dehydrogenase (dihydrolipoamide) reversible (EC 2.3.1.12, 2.3.1.168), no gene assigned.
- dihydrolipoamide + NAD+ → H+ + lipoamide + NADH in the cytosol. pyruvate dehydrogenase (dihydrolipoamide dehydrogenase), encoded by 657308.3.peg.2130 and 657308.3.peg.2132.
- H+ + lipoamide + pyruvate → S-Acetyldihydrolipoamide + CO2 in the cytosol. pyruvate dehydrogenase (lipoamide) (EC 1.2.4.1), no gene assigned.
- D-Glycerate 2-phosphate ⇌ H2O + Phosphoenolpyruvate in the cytosol. Enolase (EC 4.2.1.11), encoded by 657308.3.peg.1197.
- ADP + H+ + Phosphoenolpyruvate → ATP + pyruvate in the cytosol. Pyruvate Kinase (EC 2.7.1.40), no gene assigned.
- (S)-lactate + NAD+ ⇌ H+ + NADH + pyruvate in the cytosol. L-Lactate Dehydrogenase (EC 1.1.1.27), encoded by 657308.3.peg.242.
- ATP + phosphate + pyruvate → AMP + H+ + Phosphoenolpyruvate + Diphosphate in the cytosol. Pyruvate,phosphate dikinase. (EC 2.7.9.1), encoded by 657308.3.peg.147.
- D-Glucose 6-phosphate ⇌ beta-D-glucose 6-phosphate in the cytosol. alpha-D-Glucose 6-phosphate ketol-isomerase (EC 5.1.3.15, 5.3.1.9), encoded by 657308.3.peg.747.
- beta-D-glucose 6-phosphate ⇌ D-Fructose 6-phosphate in the cytosol. beta-D-Glucose 6-phosphate ketol-isomerase (EC 5.3.1.9), encoded by 657308.3.peg.747.
- ATP + D-Fructose 6-phosphate → ADP + D-Fructose 1,6-bisphosphate + H+ in the cytosol. Phosphofructokinase (EC 2.7.1.11), encoded by 657308.3.peg.522.
- D-Fructose 1,6-bisphosphate ⇌ Dihydroxyacetone phosphate + Glyceraldehyde 3-phosphate in the cytosol. Fructose-Bisphosphate Aldolase (EC 4.1.2.13), encoded by 657308.3.peg.754.
- Dihydroxyacetone phosphate ⇌ Glyceraldehyde 3-phosphate in the cytosol. Triose-Phosphate Isomerase (EC 5.3.1.1), encoded by 657308.3.peg.83.
- Glyceraldehyde 3-phosphate + NAD+ + phosphate ⇌ 3-Phospho-D-glyceroyl phosphate + H+ + NADH in the cytosol. Glyceraldehyde-3-Phosphate Dehydrogenase (EC 1.2.1.12, 1.2.1.59), encoded by 657308.3.peg.86.
- 3-Phospho-D-glycerate + ATP ⇌ 3-Phospho-D-glyceroyl phosphate + ADP in the cytosol. Phosphoglycerate Kinase (EC 2.7.2.3), encoded by 657308.3.peg.84 and 657308.3.peg.85.
- D-Fructose 1,6-bisphosphate + H2O → D-Fructose 6-phosphate + phosphate in the cytosol. Fructose-Bisphosphatase (EC 3.1.3.11), encoded by 657308.3.peg.2510.
- D-Glucose 6-phosphate ⇌ D-Fructose 6-phosphate in the cytosol. Glucose-6-Phosphate Isomerase (EC 5.3.1.9), encoded by 657308.3.peg.747.
- ATP + D-Tagatose 6-phosphate → ADP + H+ + D-Tagatose 1,6-biphosphate in the cytosol. Phosphofructokinase (EC 2.7.1.11, 2.7.1.144, 2.7.1.56), encoded by 657308.3.peg.522.
- D-Glycerate 2-phosphate ⇌ 3-Phospho-D-glycerate in the cytosol. Phosphoglycerate Mutase (EC 5.4.2.1, 5.4.2.11, 5.4.2.12), encoded by 657308.3.peg.82.

Genes: 657308.3.peg.2356, 657308.3.peg.2428, 657308.3.peg.357, 657308.3.peg.358, 657308.3.peg.461, 657308.3.peg.1197, 657308.3.peg.754, 657308.3.peg.2510, 657308.3.peg.747, 657308.3.peg.86, 657308.3.peg.242, 657308.3.peg.2130, 657308.3.peg.2132, 657308.3.peg.522, 657308.3.peg.84, 657308.3.peg.85, 657308.3.peg.82, 657308.3.peg.147, 657308.3.peg.83

Subsystem: Glycolysis/gluconeogenesis